Valine, leucine and isoleucine biosynthesis in Listeria monocytogenes SLCC2540
Subsystem of Path2Models BMID000000142577, a genome-scale metabolic model of Listeria monocytogenes SLCC2540. It holds 24 reactions and 11 genes.
The model assigns no subsystems; reactions are grouped by the KEGG pathway of their KEGG reaction, so a group may be only a fragment of its pathway. Arrows are two-way because the pipeline did not curate directions.

reaction | equation | compartment | EC | gene rule | PMID
R03898 | H2O + citraconate(2-) <-> D-erythro-3-methylmalate(2-) | intracellular | 4.2.1.35 | LMOSLCC2540_2063 or LMOSLCC2540_2064 | -
(2R,3S)-3-methylmalate:NAD+ oxidoreductase | NADH(2-) + CO(2) + 2-oxobutanoate <-> D-erythro-3-methylmalate(2-) + NAD(+) | intracellular | 1.1.1.85, 1.1.1.n5 | LMOSLCC2540_2062 | -
3-Isopropylmalate:NAD+ oxidoreductase | H(+) + NADH(2-) + (2S)-2-isopropyl-3-oxosuccinate(2-) <-> NAD(+) + (2R,3S)-3-isopropylmalate(2-) | intracellular | 1.1.1.85 | LMOSLCC2540_2062 | -
3-Isopropylmalate hydro-lyase | (2R,3S)-3-isopropylmalate(2-) <-> 2-isopropylmaleate(2-) + H2O | intracellular | 4.2.1.33 | LMOSLCC2540_2063 or LMOSLCC2540_2064 | -
2-Isopropylmalate hydro-lyase | (2S)-2-isopropylmalate(2-) <-> 2-isopropylmaleate(2-) + H2O | intracellular | 4.2.1.33 | LMOSLCC2540_2063 or LMOSLCC2540_2064 | -
L-leucine:NAD+ oxidoreductase (deaminating) | H(+) + NADH(2-) + NH4(+) + 4-methyl-2-oxopentanoate <-> L-leucine zwitterion + H2O + NAD(+) | intracellular | 1.4.1.9 | LMOSLCC2540_0978 | -
L-Leucine:2-oxoglutarate aminotransferase | 4-methyl-2-oxopentanoate + L-glutamate <-> L-leucine zwitterion + 2-oxoglutarate | intracellular | 2.6.1.42, 2.6.1.6, 2.6.1.67 | LMOSLCC2540_0978 | -
L-Valine:2-oxoglutarate aminotransferase | 3-methyl-2-oxobutanoate + L-glutamate <-> L-valine zwitterion + 2-oxoglutarate | intracellular | 2.6.1.42, 2.6.1.6 | LMOSLCC2540_0978 | -
L-Isoleucine:2-oxoglutarate aminotransferase | 2-oxoglutarate + L-isoleucine zwitterion <-> (S)-3-methyl-2-oxovalerate + L-glutamate | intracellular | 2.6.1.42, 2.6.1.67 | LMOSLCC2540_0978 | -
(R)-2,3-Dihydroxy-3-methylpentanoate hydro-lyase | H2O + (S)-3-methyl-2-oxovalerate <-> (2R,3R)-2,3-dihydroxy-3-methylpentanoate | intracellular | 4.2.1.9 | LMOSLCC2540_2057 | -
(R)-2,3-Dihydroxy-3-methylpentanoate:NADP+ oxidoreductase (isomerizing) | H(+) + (R)-3-hydroxy-3-methyl-2-oxopentanoate + NADPH <-> (2R,3R)-2,3-dihydroxy-3-methylpentanoate + NADP(+) | intracellular | 1.1.1.86 | LMOSLCC2540_2060 | -
(R)-2,3-Dihydroxy-3-methylbutanoate:NADP+ oxidoreductase (isomerizing) | H(+) + 3-hydroxy-3-methyl-2-oxobutanoate + NADPH <-> NADP(+) + 2,3-dihydroxy-3-methylbutanoate | intracellular | 1.1.1.86 | LMOSLCC2540_2060 | -
2,3-Dihydroxy-3-methylbutanoate hydro-lyase | 2,3-dihydroxy-3-methylbutanoate <-> H2O + 3-methyl-2-oxobutanoate | intracellular | 4.2.1.9 | LMOSLCC2540_2057 | -
acetyl-CoA:3-methyl-2-oxobutanoate C-acetyltransferase (thioester-hydrolysing, carboxymethyl-forming) | H2O + acetyl-CoA(4-) + 3-methyl-2-oxobutanoate <-> H(+) + CoA + (2S)-2-isopropylmalate(2-) | intracellular | 2.3.3.13, 4.1.3.12 | LMOSLCC2540_2061 | -
L-Valine:pyruvate aminotransferase | 3-methyl-2-oxobutanoate + L-alanine zwitterion <-> L-valine zwitterion + pyruvate | intracellular | 2.6.1.66 | LMOSLCC2540_0978 | -
pyruvate:2-oxobutanoate acetaldehydetransferase (decarboxylating) | H(+) + 2-oxobutanoate + pyruvate <-> (S)-2-hydroxy-2-ethyl-3-oxobutanoate + CO(2) | intracellular | 2.2.1.6, 4.1.3.18 | LMOSLCC2540_2058 or LMOSLCC2540_2059 or LMOSLCC2540_2080 | -
(S)-2-Aceto-2-hydroxybutanoate:NADP+ oxidoreductase (isomerizing) | (S)-2-hydroxy-2-ethyl-3-oxobutanoate <-> (R)-3-hydroxy-3-methyl-2-oxopentanoate | intracellular | 1.1.1.86, 5.4.99.3 | LMOSLCC2540_2060 | -
pyruvate:pyruvate acetaldehydetransferase (decarboxylating) | H(+) + 2 pyruvate <-> CO(2) + 2-acetyllactate | intracellular | 2.2.1.6, 4.1.3.18 | LMOSLCC2540_2058 or LMOSLCC2540_2059 or LMOSLCC2540_2080 | -
2-Acetolactate methylmutase | 3-hydroxy-3-methyl-2-oxobutanoate <-> 2-acetyllactate | intracellular | 1.1.1.86, 5.4.99.3 | LMOSLCC2540_2060 | -
R01652 | H(+) + (2S)-2-isopropyl-3-oxosuccinate(2-) <-> CO(2) + 4-methyl-2-oxopentanoate | intracellular | 1.1.1.85 | LMOSLCC2540_2062 | -
L-Valine:NAD+ oxidoreductase(deaminating) | H(+) + NADH(2-) + NH4(+) + 3-methyl-2-oxobutanoate <-> L-valine zwitterion + H2O + NAD(+) | intracellular | 1.4.1.23, 1.4.1.9 | LMOSLCC2540_0978 | -
L-Isoleucine:NAD+ oxidoreductase(deaminating) | H2O + L-isoleucine zwitterion + NAD(+) <-> H(+) + NADH(2-) + NH4(+) + (S)-3-methyl-2-oxovalerate | intracellular | 1.4.1.9 | LMOSLCC2540_0978 | -
L-threonine ammonia-lyase (2-oxobutanoate-forming) | NH4(+) + 2-oxobutanoate <-> L-threonine zwitterion | intracellular | 4.3.1.19 | LMOSLCC2540_2065 | -
(R)-2-Methylmalate hydro-lyase | H2O + citraconate(2-) <-> D-citramalate(2-) | intracellular | 4.2.1.35 | LMOSLCC2540_2063 or LMOSLCC2540_2064 | -

Genes: LMOSLCC2540_2065, LMOSLCC2540_0978, LMOSLCC2540_2063, LMOSLCC2540_2064, LMOSLCC2540_2062, LMOSLCC2540_2060, LMOSLCC2540_2061, LMOSLCC2540_2057, LMOSLCC2540_2058, LMOSLCC2540_2059, LMOSLCC2540_2080